Generic genome-scale metabolic model of Homo sapiens (saracardoso/Metabolic_Models): Prostaglandin biosynthesis
Organism: Homo sapiens
61 reactions and 39 genes.

1. Prostaglandin-Endoperoxide Synthase, EC 1.14.99.1
   arachidonate + 2 O2 → prostaglandin G2  (endoplasmic reticulum)
   Genes: PTGS2 or PTGS1
   Evidence: PMID 4521806, 4776443

2. Prostaglandin-Endoperoxide Synthase, EC 1.14.99.1
   2 H+ + prostaglandin G2 → H2O + prostaglandin H2  (endoplasmic reticulum)
   Genes: PTGS2 or PTGS1
   Evidence: PMID 4514999

3. HMR_1308, EC 5.3.99.4
   prostaglandin H2 → prostaglandin I2  (endoplasmic reticulum)
   Genes: PTGIS
   Evidence: PMID 15115769

4. HMR_1310
   6-oxo-prostaglandin F1alpha ⇌ H2O + prostaglandin I2  (endoplasmic reticulum)
   Evidence: PMID 10534257

5. HMR_1313, EC 5.3.99.5
   prostaglandin H2 → thromboxane A2  (endoplasmic reticulum)
   Genes: TBXAS1
   Evidence: PMID 7925341, 11465543

6. HMR 1315
   H2O + thromboxane A2 ⇌ thromboxane B2  (endoplasmic reticulum)

7. HMR 1317
   11-dehydro-thromboxane B2 + H+ + NADH ⇌ NAD+ + thromboxane B2  (cytosol)

8. HMR_1319
   6-oxo-prostaglandin E1 + H+ + NADH ⇌ 6-oxo-prostaglandin F1alpha + NAD+  (cytosol)

9. HMR 1318
   6-oxo-prostaglandin F1alpha ⇌ H2O + prostaglandin I2  (cytosol)

10. HMR_1320
   6-oxo-prostaglandin F1alpha + 2 H+ + 2 NADH ⇌ H2O + 2 NAD+ + prostaglandin F1alpha  (cytosol)

11. HMR 1321, EC 4.2.1.-
   H2O + prostaglandin A2 ⇌ prostaglandin E2  (cytosol)
   Genes: RPP14 or SCARF2
   Evidence: PMID 10200320, 234423

12. HMR_1324
   H2O + prostaglandin B2 ⇌ prostaglandin E2  (cytosol)
   Evidence: PMID 11447235

13. HMR_1341, EC 3.1.-.-
   H2O + prostaglandin-PGE2-glyceryl ester ⇌ glycerol + H+ + prostaglandin E2  (cytosol)
   Evidence: PMID 11447235

14. HMR_1342, EC 3.1.-.-
   H2O + prostaglandin-PGE2-1-glyceryl ester ⇌ glycerol + H+ + prostaglandin E2  (cytosol)
   Evidence: PMID 11447235

15. HMR_1343, EC 3.1.-.-
   H2O + prostaglandin-PGE2-3-glyceryl ester ⇌ glycerol + H+ + prostaglandin E2  (cytosol)
   Evidence: PMID 11447235

16. HMR_1347, EC 3.5.1.99
   2-arachidonoylglycerol + H2O ⇌ arachidonate + glycerol + H+  (cytosol)
   Genes: FAAH
   Evidence: PMID 12023533, 11585048

17. HMR_1346, EC 3.5.1.99
   arachidonate + ethanolamine → anandamide + H2O  (cytosol)
   Genes: FAAH
   Evidence: PMID 11585048, 12023533, 12060782, 11585048

18. HMR_1364
   arachidonate + O2- → 12-peroxy-(5Z,8Z,10E,14Z)-eicosatetraenoate + H+  (cytosol)
   Evidence: PMID 2123555

19. HMR_1365
   12-peroxy-(5Z,8Z,10E,14Z)-eicosatetraenoate + ascorbate + O2 → 11,15-cyclo-12,14-cycloperoxy-8-hydroperoxy-(5Z,9E)-eicosadienoate + monodehydroascorbate  (cytosol)
   Evidence: PMID 2123555

20. HMR_1366
   11,15-cyclo-12,14-cycloperoxy-8-hydroperoxy-(5Z,9E)-eicosadienoate + 4 H+ ⇌ 11,15-cyclo-8,12,14-trihydroxy-(5Z,9E)-eicosadienoic acid + H2O  (cytosol)
   Evidence: PMID 2123555

21. HMR_1322, EC 5.3.-.-
   prostaglandin A2 ⇌ prostaglandin C2  (cytosol)
   Evidence: PMID 234423

22. HMR_1323, EC 5.3.3.9
   prostaglandin B2 ⇌ prostaglandin C2  (cytosol)
   Evidence: PMID 234423

23. HMR_1328
   15-keto-prostaglandin F2alpha + H+ + NADH ⇌ NAD+ + prostaglandin F2alpha  (cytosol)

24. HMR 1325, EC 1.1.1.188
   NAD+ + prostaglandin F2alpha → H+ + NADH + prostaglandin H2  (cytosol)
   Genes: AKR1C3

25. HMR_1312, EC 5.3.99.3
   prostaglandin H2 → prostaglandin E2  (cytosol)
   Genes: PTGES3 or PTGES2 or PTGES
   Evidence: PMID 10922363

26. HMR_1330, EC 5.3.99.2
   prostaglandin H2 → prostaglandin D2  (cytosol)
   Genes: PTGDS or HPGDS

27. (5Z, 13E)- (15S)-9Alpha, 11Alpha, 15-Trihydroxyprosta-5, 13-Dienoate:NADP+ 11-Oxidoreductase, EC 1.1.1.188
   H+ + NADPH + prostaglandin D2 ⇌ NADP+ + prostaglandin F2alpha  (cytosol)
   Genes: AKR1C3

28. HMR_1326, EC 1.1.1.188
   NADP+ + prostaglandin F2alpha → H+ + NADPH + prostaglandin H2  (cytosol)
   Genes: AKR1C3
   Evidence: PMID 12543809, 7948008

29. HMR_1339, EC 5.3.99.5
   12(S)-HHT + H+ + malonic-dialdehyde ⇌ prostaglandin H2  (cytosol)
   Genes: TBXAS1
   Evidence: PMID 6812567, 6440597, 11097184, 6440597

30. HMR_1327, EC 1.1.1.184, 1.1.1.189
   NADP+ + prostaglandin F2alpha → H+ + NADPH + prostaglandin E2  (cytosol)
   Genes: DHRS4 or CBR1 or CBR3 or AKR1C3

31. HMR 1332
   H2O + prostaglandin J2 ⇌ prostaglandin D2  (cytosol)
   Evidence: PMID 9755286, 10200320, 10200320, 11786541, 8521498, 8521498, 11786541

32. HMR_1334
   15-deoxy-PGD2 + H2O ⇌ prostaglandin D2  (cytosol)
   Evidence: PMID 8521498, 11786541

33. HMR_1336
   15-dehydro-prostaglandin D2 + H+ + NADPH ⇌ NADP+ + prostaglandin D2  (cytosol)

34. HMR_1338
   15-deoxy-delta-12,14-PGD2 + H2O ⇌ prostaglandin D2  (cytosol)

35. HMR_1383
   9-deoxy-delta12-PGD2 + H2O ⇌ 2 H+ + prostaglandin D2  (cytosol)
   Evidence: PMID 9755286

36. HMR_1333
   H2O + prostaglandin J2 ⇌ prostaglandin D2  (endoplasmic reticulum)
   Evidence: PMID 9755286, 10200320, 10200320, 11786541, 8521498, 8521498, 11786541

37. HMR_1335
   delta-12-prostaglandin J2 + H2O ⇌ prostaglandin D2  (endoplasmic reticulum)
   Evidence: PMID 9755286

38. HMR_1337
   13,14-dihydro-15-keto-PGD2 ⇌ 15-dehydro-prostaglandin D2 + 2 H+  (cytosol)

39. HMR_1344, EC 1.1.1.141
   15-oxo-prostaglandin E2-glyceryl ester + H+ + NADPH ⇌ NADP+ + prostaglandin-PGE2-glyceryl ester  (cytosol)
   Genes: HPGD

40. HMR_1345
   H2O + prostaglandin-PGB2-glyceryl ester ⇌ prostaglandin-PGE2-glyceryl ester  (cytosol)
   Evidence: PMID 11447235

41. HMR_1350, EC 1.14.99.1
   2-arachidonoylglycerol + O2 → 12-hydroperoxyeicosatetraenoate-glyceryl-ester  (cytosol)
   Genes: PTGS2 or PTGS1
   Evidence: PMID 12244105

42. HMR_1370, EC 2.5.1.18
   GSH + prostaglandin A2 ⇌ S-(PGA2)-glutathione  (cytosol)
   Genes: MGST1 or GSTO2 or GSTP1 or MGST2 or GSTT2 or GSTZ1 or GSTT2B or GSTM1 or GSTM5 or GSTM3 or MGST3 or PTGES or GSTO1 or HPGDS or GSTM4 or GSTA4 or GSTA3 or GSTA5 or GSTK1 or GSTM2 or GSTA1 or GSTA2
   Evidence: PMID 9755286

43. HMR_1374
   15-deoxy-delta-12,14-PGJ2 + H2O ⇌ delta-12-prostaglandin J2  (cytosol)

44. HMR 1373
   delta-12-prostaglandin J2 ⇌ prostaglandin J2  (cytosol)

45. HMR_1367, EC 1.1.1.188, 2.5.1.18
   GSH + prostaglandin J2 ⇌ S-(PGJ2)-glutathione  (cytosol)
   Genes: MGST1 or GSTO2 or GSTP1 or MGST2 or GSTT2 or GSTZ1 or GSTT2B or GSTM1 or GSTM5 or GSTM3 or MGST3 or PTGES or GSTO1 or HPGDS or GSTM4 or GSTA4 or GSTA3 or GSTA5 or AKR1C3 or GSTK1 or GSTM2 or GSTA1 or GSTA2
   Evidence: PMID 9755286, 9755286

46. HMR_1375
   15-deoxy-prostaglandin J2 + H2O ⇌ prostaglandin J2  (cytosol)
   Evidence: PMID 10200320, 8521498, 11786541

47. HMR_1376
   15-deoxy-prostaglandin J2 + H2O ⇌ delta-12-prostaglandin J2  (cytosol)
   Evidence: PMID 11786541, 8521498, 11786541, 8521498

48. HMR_1379, EC 2.5.1.18
   delta-12-prostaglandin J2 + GSH ⇌ S-(9-deoxy-delta9,12-PGD2)-glutathione  (cytosol)
   Genes: MGST1 or GSTO2 or GSTP1 or MGST2 or GSTT2 or GSTZ1 or GSTT2B or GSTM1 or GSTM5 or GSTM3 or MGST3 or PTGES or GSTO1 or HPGDS or GSTM4 or GSTA4 or GSTA3 or GSTA5 or GSTK1 or GSTM2 or GSTA1 or GSTA2
   Evidence: PMID 9755286

49. HMR_1382, EC 1.1.1.188
   H+ + NADPH + S-(9-deoxy-delta9,12-PGD2)-glutathione ⇌ NADP+ + S-(11-OH-9-deoxy-delta9,12-PGD2)-glutathione  (cytosol)
   Genes: AKR1C3
   Evidence: PMID 9755286

50. HMR_1384, EC 2.5.1.18
   9-deoxy-delta12-PGD2 + GSH ⇌ S-(9-deoxy-delta12-PGD2)-glutathione  (cytosol)
   Genes: MGST1 or GSTO2 or GSTP1 or MGST2 or GSTT2 or GSTZ1 or GSTT2B or GSTM1 or GSTM5 or GSTM3 or MGST3 or PTGES or GSTO1 or HPGDS or GSTM4 or GSTA4 or GSTA3 or GSTA5 or GSTK1 or GSTM2 or GSTA1 or GSTA2
   Evidence: PMID 9755286

51. HMR_1387, EC 1.1.1.188
   H+ + NADPH + S-(9-deoxy-delta12-PGD2)-glutathione ⇌ NADP+ + S-(11-hydroxy-9-deoxy-delta12-PGD2)-glutathione  (cytosol)
   Genes: AKR1C3
   Evidence: PMID 9755286

52. Arachidonate 15-Lipoxygenase, EC 1.13.11.33
   dihomo-gamma-linolenate + O2 → 15-HpETrE  (cytosol)
   Genes: ALOX15 or ALOX15B

53. HMR_1389
   15(S)-HETrE + H2O ⇌ 15-HpETrE + 2 H+  (cytosol)
   Evidence: PMID 10617998, 1329675

54. Prostaglandin-Endoperoxide Synthase, EC 1.14.99.1
   dihomo-gamma-linolenate + 2 O2 → prostaglandin G1  (cytosol)
   Genes: PTGS2 or PTGS1
   Evidence: PMID 9115911, 9732298

55. HMR_1391, EC 1.14.99.1
   dihomo-gamma-linolenate + 2 O2 → prostaglandin G1  (endoplasmic reticulum)
   Genes: PTGS2 or PTGS1
   Evidence: PMID 9115911, 9732298

56. HMR_1393, EC 1.14.99.1
   2 H+ + prostaglandin G1 ⇌ H2O + prostaglandin H1  (endoplasmic reticulum)
   Genes: PTGS2 or PTGS1

57. HMR_1395, EC 4.2.1.-
   H2O + prostaglandin A1 ⇌ prostaglandin E1  (cytosol)
   Genes: RPP14 or SCARF2
   Evidence: PMID 234423

58. HMR_1394, EC 5.3.99.3
   prostaglandin E1 ⇌ prostaglandin H1  (cytosol)
   Genes: PTGES3 or PTGES2 or PTGES
   Evidence: PMID 9732298, 9115911

59. HMR_1398, EC 2.5.1.18
   GSH + prostaglandin A1 ⇌ S-(PGA1)-glutathione  (cytosol)
   Genes: MGST1 or GSTO2 or GSTP1 or MGST2 or GSTT2 or GSTZ1 or GSTT2B or GSTM1 or GSTM5 or GSTM3 or MGST3 or PTGES or GSTO1 or HPGDS or GSTM4 or GSTA4 or GSTA3 or GSTA5 or GSTK1 or GSTM2 or GSTA1 or GSTA2
   Evidence: PMID 9755286

60. HMR_1401, EC 5.3.3.9
   prostaglandin A1 ⇌ prostaglandin C1  (cytosol)
   Evidence: PMID 234423

61. HMR_1402, EC 5.3.3.9
   prostaglandin B1 ⇌ prostaglandin C1  (cytosol)
   Evidence: PMID 234423

Genes: PTGS2, PTGS1, PTGIS, PTGES3, PTGES2, PTGES, TBXAS1, RPP14, SCARF2, AKR1C3, DHRS4, CBR1, CBR3, PTGDS, HPGDS, HPGD, FAAH, MGST1, GSTO2, GSTP1, MGST2, GSTT2, GSTZ1, GSTT2B, GSTM1, GSTM5, GSTM3, MGST3, GSTO1, GSTM4, GSTA4, GSTA3, GSTA5, GSTK1, GSTM2, GSTA1, GSTA2, ALOX15, ALOX15B